One subsystem of AGORA2 Escherichia coli DEC4D, a genome-scale metabolic model of Escherichia coli DEC4D, version 2.01: 4 reactions and 6 genes.

1. Adenine Phosphoribosyltransferase, EC 2.4.2.7, 2.4.2.8
   Adenine + 5-Phospho-alpha-D-ribose 1-diphosphate => AMP + Diphosphate  (cytosol)
   Genes: WP_001301904.1 or BC60_RS22650

2. Guanine Phosphoribosyltransferase, EC 2.4.2.22, 2.4.2.7, 2.4.2.8
   Guanine + 5-Phospho-alpha-D-ribose 1-diphosphate => GMP + Diphosphate  (cytosol)
   Genes: BC60_RS00400 or BC60_RS23980

3. Hypoxanthine Phosphoribosyltransferase (Hypoxanthine), EC 2.4.2.8
   Hypoxanthine + 5-Phospho-alpha-D-ribose 1-diphosphate => IMP + Diphosphate  (cytosol)
   Genes: BC60_RS00400

4. uracil phosphoribosyltransferase, EC 2.4.2.9
   5-Phospho-alpha-D-ribose 1-diphosphate + uracil => Diphosphate + UMP  (cytosol)
   Genes: unknown gene and (BC60_RS10600 or WP_001295473.1)

Genes: WP_001301904.1, BC60_RS22650, BC60_RS00400, BC60_RS23980, BC60_RS10600, WP_001295473.1

Subsystem: Nucleotide salvage pathway